One subsystem of Path2Models BMID000000142820, a genome-scale metabolic model of Thalassolituus oleivorans MIL-1: 38 reactions and 34 genes.
The model assigns no subsystems; reactions are grouped by the KEGG pathway of their KEGG reaction, so a group may be only a fragment of its pathway. Arrows are two-way because the pipeline did not curate directions.

1. 2-(Nomega-L-arginino)succinate arginine-lyase (fumarate-forming), EC 4.3.2.1
   L-argininium(1+) + fumarate(2-) <=> (N(omega)-L-arginino)succinate(1-)  (intracellular)
   Genes: argH [TOL_3678]
   KEGG R01086

2. L-Citrulline:L-aspartate ligase (AMP-forming), EC 6.3.4.5
   H(+) + diphosphate(3-) + AMP + (N(omega)-L-arginino)succinate(1-) <=> L-citrulline zwitterion + ATP + L-aspartate(1-)  (intracellular)
   Genes: TOL_RS11545 [TOL_2393]
   KEGG R01954

3. Carbamoyl-phosphate:L-ornithine carbamoyltransferase, EC 2.1.3.3
   H(+) + L-citrulline zwitterion + phosphate <=> L-ornithinium(1+) + carbamoyl phosphate(2-)  (intracellular)
   Genes: argF [TOL_2464]
   KEGG R01398

4. N2-Acetyl-L-ornithine amidohydrolase, EC 3.5.1.14, 3.5.1.16
   H2O + N(2)-acetyl-L-ornithine zwitterion <=> L-ornithinium(1+) + acetate  (intracellular)
   Genes: argE [TOL_3583] or argJ [TOL_0811]
   KEGG R00669

5. N2-Acetyl-L-ornithine:L-glutamate N-acetyltransferase, EC 2.3.1.35
   L-ornithinium(1+) + N-acetyl-L-glutamate(2-) <=> N(2)-acetyl-L-ornithine zwitterion + L-glutamate  (intracellular)
   Genes: argJ [TOL_0811] or argE [TOL_3583]
   KEGG R02282

6. L-glutamate:NAD+ oxidoreductase (deaminating), EC 1.4.1.2, 1.4.1.3, 1.4.1.4
   H2O + NAD(+) + L-glutamate <=> H(+) + NADH(2-) + NH4(+) + 2-oxoglutarate  (intracellular)
   Genes: TOL_RS05765 [TOL_1193] or TOL_RS10880 [TOL_2257] or TOL_RS15600 [TOL_3233] or gltB [TOL_3234]
   KEGG R00243

7. L-erythro-4-hydroxyglutamate:2-oxoglutarate aminotransferase, EC 2.6.1.1, 2.6.1.23
   2-oxoglutarate + 4-hydroxy-L-glutamate(1-) <=> L-glutamate + D-4-hydroxy-2-oxoglutarate  (intracellular)
   Genes: TOL_RS10880 [TOL_2257]
   KEGG R05052

8. D-4-Hydroxy-2-oxoglutarate glyoxylate-lyase, EC 4.1.1.3, 4.1.2.14, 4.1.3.16
   pyruvate + glyoxylate <=> D-4-hydroxy-2-oxoglutarate  (intracellular)
   Genes: TOL_RS12980 [TOL_2689] or oadA [TOL_2690] or TOL_2691 or eda [TOL_2112]
   KEGG R00471

9. D-Aspartate:2-oxoglutarate aminotransferase, EC 2.6.1.21
   4-hydroxy-L-glutamate(1-) + oxaloacetate <=> D-4-hydroxy-2-oxoglutarate + D-aspartate(1-)  (intracellular)
   Genes: TOL_RS10880 [TOL_2257]
   KEGG R05053

10. L-Glutamate:ammonia ligase (ADP-forming), EC 6.3.1.2
   H(+) + L-glutamine zwitterion + ADP + phosphate <=> NH4(+) + ATP + L-glutamate  (intracellular)
   Genes: TOL_RS07075 [TOL_1467] or glnT [TOL_2411] or glnA [TOL_3620]
   KEGG R00253

11. (S)-1-pyrroline-5-carboxylate:NAD+ oxidoreductase, EC 1.5.1.-, 1.5.1.12
   2 H2O + (S)-1-pyrroline-5-carboxylate + NAD(+) <=> H(+) + NADH(2-) + L-glutamate  (intracellular)
   Genes: putA [TOL_2050]
   KEGG R00707

12. (S)-1-pyrroline-5-carboxylate:NADP+ oxidoreductase, EC 1.5.1.12
   2 H2O + (S)-1-pyrroline-5-carboxylate + NADP(+) <=> H(+) + NADPH + L-glutamate  (intracellular)
   Genes: putA [TOL_2050]
   KEGG R00708

13. acetyl-CoA:L-glutamate N-acetyltransferase, EC 2.1.4.1, 2.3.1.1
   H(+) + CoA + N-acetyl-L-glutamate(2-) <=> acetyl-CoA(4-) + L-glutamate  (intracellular)
   Genes: argJ [TOL_0811] or argA [TOL_3584]
   KEGG R00259

14. L-Glutamate 5-semialdehyde:NAD+ oxidoreductase, EC 1.5.1.12
   H2O + L-glutamic 5-semialdehyde zwitterion + NAD(+) <=> 2 H(+) + NADH(2-) + L-glutamate  (intracellular)
   Genes: putA [TOL_2050]
   KEGG R00245

15. ATP:L-glutamate 5-phosphotransferase, EC 2.7.2.11
   ATP + L-glutamate <=> L-gamma-glutamyl phosphate(2-) + ADP  (intracellular)
   Genes: proB [TOL_2884]
   KEGG R00239

16. L-glutamate-5-semialdehyde:NADP+ 5-oxidoreductase (phosphorylating), EC 1.2.1.41
   H(+) + L-gamma-glutamyl phosphate(2-) + NADPH <=> L-glutamic 5-semialdehyde zwitterion + NADP(+) + phosphate  (intracellular)
   Genes: TOL_RS14020 [TOL_2907]
   KEGG R03313

17. N-acetyl-L-glutamate-5-semialdehyde:NADP+ 5-oxidoreductase (phosphrylating), EC 1.2.1.38
   H(+) + N-acetyl-L-gamma-glutamyl phosphate(3-) + NADPH <=> 2-acetamido-5-oxopentanoate + NADP(+) + phosphate  (intracellular)
   Genes: argC [TOL_0311]
   KEGG R03443

18. L-Proline:NADP+ 5-oxidoreductase, EC 1.5.1.2
   2 H(+) + (S)-1-pyrroline-5-carboxylate + NADPH <=> L-proline + NADP(+)  (intracellular)
   Genes: proC [TOL_3528] or putA [TOL_2050]
   KEGG R01251

19. trans-4-Hydroxy-L-proline:NADP+ 5-oxidoreductase, EC 1.5.1.12, 1.5.1.2
   H(+) + H(+) + NADPH + 1-pyrroline-3-hydroxy-5-carboxylate <=> NADP(+) + trans-4-hydroxy-L-proline zwitterion  (intracellular)
   Genes: proC [TOL_3528]
   KEGG R03293

20. trans-4-Hydroxy-L-proline:NAD+ 5-oxidoreductase, EC 1.5.1.12, 1.5.1.2
   H(+) + H(+) + NADH(2-) + 1-pyrroline-3-hydroxy-5-carboxylate <=> NAD(+) + trans-4-hydroxy-L-proline zwitterion  (intracellular)
   Genes: proC [TOL_3528]
   KEGG R03291

21. trans-4-Hydroxy-L-proline:(acceptor) oxidoreductase, EC 1.5.-.-, 1.5.1.12, 1.5.99.8
   H(+) + FADH2 + 1-pyrroline-3-hydroxy-5-carboxylate <=> trans-4-hydroxy-L-proline zwitterion + FAD  (intracellular)
   Genes: proC [TOL_3528]
   KEGG R03295

22. L-Proline:NAD+ 5-oxidoreductase, EC 1.5.1.2, 1.5.99.8
   H(+) + H(+) + NADH(2-) + (S)-1-pyrroline-5-carboxylate <=> L-proline + NAD(+)  (intracellular)
   Genes: proC [TOL_3528] or putA [TOL_2050]
   KEGG R01248

23. L-1-Pyrroline-3-hydroxy-5-carboxylate:NAD+ oxidoreductase, EC 1.5.1.-, 1.5.1.12
   2 H2O + NAD(+) + 1-pyrroline-3-hydroxy-5-carboxylate <=> H(+) + NADH(2-) + 4-hydroxy-L-glutamate(1-)  (intracellular)
   Genes: putA [TOL_2050]
   KEGG R04444

24. L-1-Pyrroline-3-hydroxy-5-carboxylate:NADP+ oxidoreductase, EC 1.5.1.12
   2 H2O + NADP(+) + 1-pyrroline-3-hydroxy-5-carboxylate <=> H(+) + 4-hydroxy-L-glutamate(1-) + NADPH  (intracellular)
   Genes: putA [TOL_2050]
   KEGG R04445

25. L-erythro-4-Hydroxyglutamate:NAD+ oxidoreductase, EC 1.5.1.12, 1.5.99.8
   H2O + L-4-hydroxyglutamate semialdehyde + NAD(+) <=> 2 H(+) + NADH(2-) + 4-hydroxy-L-glutamate(1-)  (intracellular)
   Genes: putA [TOL_2050]
   KEGG R05051

26. L-proline:(acceptor) oxidoreductase, EC 1.5.99.8
   H(+) + AH2 + (S)-1-pyrroline-5-carboxylate <=> L-proline + an oxidized electron acceptor  (intracellular)
   Genes: putA [TOL_2050] or proC [TOL_3528]
   KEGG R01253

27. L-Glutamate:NADP+ oxidoreductase (deaminating), EC 1.4.1.13, 1.4.1.2, 1.4.1.3, 1.4.1.4
   H2O + NADP(+) + L-glutamate <=> H(+) + NH4(+) + 2-oxoglutarate + NADPH  (intracellular)
   Genes: TOL_RS05765 [TOL_1193] or TOL_RS10880 [TOL_2257] or TOL_RS15600 [TOL_3233] or gltB [TOL_3234]
   KEGG R00248

28. Urea amidohydrolase, EC 3.5.1.5
   2 H(+) + urea + H2O <=> CO(2) + 2 NH4(+)  (intracellular)
   Genes: ureC [TOL_0967] or TOL_RS04670 [TOL_0968] or TOL_RS04675 [TOL_0969]
   KEGG R00131

29. S-adenosyl-L-methionine carboxy-lyase [(5-deoxy-5-adenosyl)(3-aminopropyl)methylsulfonium-forming], EC 4.1.1.50
   H(+) + S-adenosyl-L-methionine <=> CO(2) + S-adenosylmethioninaminium  (intracellular)
   Genes: speD [TOL_0656]
   KEGG R00178

30. S-adenosylmethioninamine:putrescine 3-aminopropyltransferase, EC 2.5.1.16
   H(+) + spermidine(3+) + 5'-S-methyl-5'-thioadenosine <=> putrescine + S-adenosylmethioninaminium  (intracellular)
   Genes: speE [TOL_0021] or TOL_RS00320 [TOL_0066]
   KEGG R01920

31. S-adenosylmethioninamine:spermidine 3-aminopropyltransferase, EC 2.5.1.16, 2.5.1.22
   H(+) + 5'-S-methyl-5'-thioadenosine + spermine(4+) <=> spermidine(3+) + S-adenosylmethioninaminium  (intracellular)
   Genes: speE [TOL_0021] or TOL_RS00320 [TOL_0066]
   KEGG R02869

32. L-ornithine carboxy-lyase (putrescine-forming), EC 4.1.1.17
   H(+) + L-ornithinium(1+) <=> putrescine + CO(2)  (intracellular)
   Genes: TOL_RS04270 [TOL_0882]
   KEGG R00670

33. 4-Guanidinobutanamide amidohydrolase, EC 3.5.1.4
   H2O + 4-guanidiniumylbutanamide(1+) <=> 4-guanidinobutanoic acid zwitterion + NH4(+)  (intracellular)
   Genes: TOL_RS06670 [TOL_1384] or TOL_RS12920 [TOL_2677]
   KEGG R03180

34. L-Glutamine amidohydrolase, EC 1.4.1.13, 1.4.7.1, 3.5.1.2, 3.5.1.38, 4.3.3.6, 6.3.5.4, 6.3.5.5
   H2O + L-glutamine zwitterion <=> NH4(+) + L-glutamate  (intracellular)
   Genes: TOL_RS07075 [TOL_1467] or glnT [TOL_2411] or glnA [TOL_3620]
   KEGG R00256

35. N-acetyl-L-citrulline amidohydrolase, EC 3.5.1.16, 3.5.1.-
   H2O + N-acetyl-L-citrullinate <=> L-citrulline zwitterion + acetate  (intracellular)
   Genes: argE [TOL_3583]
   KEGG R09107

36. ATP:N-acetyl-L-glutamate 5-phosphotransferase, EC 2.7.2.8
   ATP + N-acetyl-L-glutamate(2-) <=> N-acetyl-L-gamma-glutamyl phosphate(3-) + ADP  (intracellular)
   Genes: argB [TOL_0207]
   KEGG R02649

37. Urea:carbon-dioxide ligase (ADP-forming), EC 6.3.4.6
   H(+) + urea-1-carboxylate + ADP + phosphate <=> urea + ATP + bicarbonate  (intracellular)
   Genes: uca [TOL_2418]
   KEGG R00774

38. Creatinine amidohydrolase, EC 3.5.2.10
   creatinine + H2O <=> creatine zwitterion  (intracellular)
   Genes: TOL_RS11640 [TOL_2412]
   KEGG R01884

Genes: ureC, TOL_RS04670, TOL_RS04675, TOL_RS11545, argH, TOL_RS05765, TOL_RS10880, TOL_RS15600, gltB, TOL_RS07075, glnT, glnA, putA, speE, TOL_RS00320, speD, argF, argJ, argA, argB, argC, argE, proC, TOL_RS12980, oadA, TOL_2691, eda, TOL_RS06670, TOL_RS12920, TOL_RS04270, proB, TOL_RS14020, uca, TOL_RS11640

Subsystem: Arginine and proline metabolism